Purine metabolism in Acidilobus saccharovorans (strain DSM 16705 / VKM B-2471 / 345-15)
Subsystem of Path2Models BMID000000141245, a genome-scale metabolic model of Acidilobus saccharovorans (strain DSM 16705 / VKM B-2471 / 345-15). It holds 52 reactions and 74 genes.
The model assigns no subsystems; reactions are grouped by the KEGG pathway of their KEGG reaction, so a group may be only a fragment of its pathway. Arrows are two-way because the pipeline did not curate directions.

- pyruvate + ATP <=> H(+) + ADP + phosphoenolpyruvate in the intracellular. ATP:pyruvate 2-O-phosphotransferase (EC 2.7.1.40), encoded by pyk [ASAC_0880] or ndk [ASAC_1093] or ASAC_RS07505 [ASAC_1483] or MetaCyc_GH9G_905_MONOMER.
- H(+) + pyruvate + GTP <=> H(+) + GDP(2-) + phosphoenolpyruvate in the intracellular. GTP:pyruvate 2-O-phosphotransferase (EC 2.7.1.40), encoded by pyk [ASAC_0880] or ndk [ASAC_1093].
- thioredoxin + GDP(2-) <=> thioredoxin disulfide + H2O + dGDP in the intracellular. 2'-Deoxyguanosine 5'-diphosphate:oxidized-thioredoxin 2'-oxidoreductase (EC 1.17.4.1), encoded by ASAC_RS02210 [ASAC_0430] or ASAC_RS06350 [ASAC_1252].
- H(+) + ATP + dGDP <=> dGTP(3-) + ADP in the intracellular. ATP:dGDP phosphotransferase (EC 2.7.4.6), encoded by ndk [ASAC_1093] or pyk [ASAC_0880] or MetaCyc_GH9G_1129_MONOMER.
- diphosphate(3-) + DNA <=> dGTP(3-) + DNA in the intracellular. Deoxyguanosine 5'-triphosphate:DNA deoxynucleotidyltransferase (DNA-directed) (EC 2.7.7.7), encoded by ASAC_RS00650 [ASAC_0130] or ASAC_RS07800 [ASAC_1024] or ASAC_RS06860 [ASAC_1354].
- H2O + dGTP(3-) <=> H(+) + diphosphate(3-) + dGMP(2-) in the intracellular. 2'-Deoxyguanosine 5'-triphosphate diphosphohydrolase (EC 3.5.4.25, 3.6.1.-, 3.6.1.19, 3.6.1.23, 3.6.1.55, 3.6.1.56), encoded by ASAC_RS03005 [ASAC_0588].
- H2O + dGMP(2-) <=> 2'-deoxyguanosine + phosphate in the intracellular. 2'-Deoxyguanosine 5'-monophosphate phosphohydrolase (EC 3.1.3.2, 3.1.3.31, 3.1.3.5, 3.1.3.6, 3.6.1.11), encoded by surE [ASAC_1255].
- H(+) + dGMP(2-) + ADP <=> ATP + 2'-deoxyguanosine in the intracellular. ATP:deoxyguanosine 5'-phosphotransferase (EC 2.7.1.113, 2.7.1.74), encoded by surE [ASAC_1255].
- ATP <=> diphosphate(3-) + 3',5'-cyclic AMP(1-) in the intracellular. ATP diphosphate-lyase (cyclizing; 3',5'-cyclic-AMP-forming) (EC 4.6.1.1), encoded by cyaB [ASAC_1212] or MetaCyc_GH9G_1256_MONOMER.
- ATP + A 3'-phosphopolynucleotide <=> diphosphate(3-) + A 3'-phosphopolynucleotide in the intracellular. ATP:polynucleotide adenylyltransferase (EC 2.7.7.19, 2.7.7.48, 2.7.7.6), encoded by ASAC_RS00695 [ASAC_0139] or ASAC_RS02185 [ASAC_0424] or ASAC_RS02195 [ASAC_0427] or ASAC_RS04600 [ASAC_0914] or ASAC_RS05060 [ASAC_1004] or ASAC_RS05080 [ASAC_1008] or ASAC_RS05410 [ASAC_1068] or spt4 [ASAC_1119] or ASAC_RS05950 [ASAC_1174] or ASAC_RS05955 [ASAC_1175] or rpoA1 [ASAC_1176] or rpoA2 [ASAC_1177] or ASAC_RS06070 [ASAC_1197] or ASAC_RS02335 [ASAC_0455] or ASAC_RS05590 [ASAC_1104].
- A 3'-phosphopolynucleotide + GTP <=> diphosphate(3-) + A 3'-phosphopolynucleotide in the intracellular. GTP:RNA guanylyltransferase (DNA-directed) (EC 2.7.7.48, 2.7.7.6), encoded by ASAC_RS00695 [ASAC_0139] or ASAC_RS02185 [ASAC_0424] or ASAC_RS02195 [ASAC_0427] or ASAC_RS04600 [ASAC_0914] or ASAC_RS05060 [ASAC_1004] or ASAC_RS05080 [ASAC_1008] or ASAC_RS05410 [ASAC_1068] or spt4 [ASAC_1119] or ASAC_RS05950 [ASAC_1174] or ASAC_RS05955 [ASAC_1175] or rpoA1 [ASAC_1176] or rpoA2 [ASAC_1177] or ASAC_RS06070 [ASAC_1197] or ASAC_RS02335 [ASAC_0455] or ASAC_RS05590 [ASAC_1104].
- diphosphate(3-) + DNA <=> dATP + DNA in the intracellular. Deoxyadenosine 5'-triphosphate:DNA deoxynucleotidyltransferase (DNA-directed) (EC 2.7.7.7), encoded by ASAC_RS00650 [ASAC_0130] or ASAC_RS07800 [ASAC_1024] or ASAC_RS06860 [ASAC_1354].
- ATP + dADP <=> dATP + ADP in the intracellular. ATP:dADP phosphotransferase (EC 2.7.4.6), encoded by ndk [ASAC_1093] or pyk [ASAC_0880] or MetaCyc_GH9G_1129_MONOMER.
- pyruvate + dATP <=> H(+) + dADP + phosphoenolpyruvate in the intracellular. dATP:pyruvate 2-O-phosphotransferase (EC 2.7.1.40), encoded by pyk [ASAC_0880] or ndk [ASAC_1093].
- thioredoxin + ADP <=> thioredoxin disulfide + H2O + dADP in the intracellular. 2'-Deoxyadenosine 5'-diphosphate:oxidized-thioredoxin 2'-oxidoreductase (EC 1.17.4.1), encoded by ASAC_RS02210 [ASAC_0430] or ASAC_RS06350 [ASAC_1252] or MetaCyc_GH9G_448_MONOMER or MetaCyc_GH9G_1296_MONOMER.
- dADP + ADP <=> ATP + dAMP in the intracellular. ATP:dAMP phosphotransferase (EC 2.7.4.11, 2.7.4.3), encoded by ASAC_RS01060 [ASAC_0206].
- H2O + dAMP <=> 2'-deoxyadenosine + phosphate in the intracellular. 2'-Deoxyadenosine 5'-monophosphate phosphohydrolase (EC 3.1.3.5), encoded by surE [ASAC_1255].
- H(+) + dAMP + ADP <=> ATP + 2'-deoxyadenosine in the intracellular. ATP:deoxyadenosine 5'-phosphotransferase (EC 2.7.1.74, 2.7.1.76), encoded by surE [ASAC_1255].
- pyruvate + dGTP(3-) <=> H(+) + dGDP + phosphoenolpyruvate in the intracellular. dGTP:pyruvate 2-O-phosphotransferase (EC 2.7.1.40), encoded by pyk [ASAC_0880] or ndk [ASAC_1093].
- adenine + 5-phosphoribosyl diphosphate <=> diphosphate(3-) + AMP in the intracellular. AMP:diphosphate phospho-D-ribosyltransferase (EC 2.4.2.7, 2.4.2.8), encoded by ASAC_RS05405 [ASAC_1067].
- 2 H(+) + diphosphate(3-) + GMP(3-) + AMP <=> NH4(+) + 5'-xanthylate(2-) + ATP in the intracellular. Xanthosine-5'-phosphate:ammonia ligase (AMP-forming) (EC 6.3.4.1, 6.3.5.2), encoded by guaA [ASAC_0859].
- H(+) + adenine + H2O <=> NH4(+) + hypoxanthine in the intracellular. Adenine aminohydrolase (EC 3.5.4.2), encoded by ASAC_RS04305 [ASAC_0860] or MetaCyc_GH9G_884_MONOMER.
- hypoxanthine + 5-phosphoribosyl diphosphate <=> diphosphate(3-) + IMP(2-) in the intracellular. IMP:diphosphate phospho-D-ribosyltransferase (EC 2.4.2.8), no gene assigned.
- inosine + phosphate <=> IMP(2-) + H2O in the intracellular. Inosine 5'-monophosphate phosphohydrolase (EC 3.1.3.1, 3.1.3.31, 3.1.3.5), encoded by surE [ASAC_1255] or MetaCyc_GH9G_1299_MONOMER.
- H(+) + NADH(2-) + 5'-xanthylate(2-) <=> IMP(2-) + H2O + NAD(+) in the intracellular. IMP:NAD+ oxidoreductase (EC 1.1.1.205), encoded by ASAC_RS04295 [ASAC_0858] or MetaCyc_GH9G_1152_MONOMER or MetaCyc_GH9G_1154_MONOMER.
- H2O + ITP(3-) <=> H(+) + diphosphate(3-) + IMP(2-) in the intracellular. Inosine 5'-triphosphate pyrophosphohydrolase (EC 3.6.1.-, 3.6.1.19, 3.6.1.8), encoded by ASAC_RS03005 [ASAC_0588].
- H(+) + IMP(2-) + L-aspartate(1-) + GTP <=> 2 H(+) + GDP(2-) + N(6)-(1,2-dicarboxylatoethyl)-AMP(4-) + phosphate in the intracellular. IMP:L-aspartate ligase (GDP-forming) (EC 6.3.4.4), no gene assigned.
- AMP + fumarate(2-) <=> N(6)-(1,2-dicarboxylatoethyl)-AMP(4-) in the intracellular. N6-(1,2-dicarboxyethyl)AMP AMP-lyase (fumarate-forming) (EC 4.3.2.2), no gene assigned.
- H(+) + GTP + ADP <=> ATP + GDP(2-) in the intracellular. ATP:GDP phosphotransferase (EC 2.7.4.6, 2.7.4.8), encoded by ndk [ASAC_1093] or pyk [ASAC_0880].
- H(+) + H2O + GTP <=> H(+) + GDP(2-) + phosphate in the intracellular. GTP phosphohydrolase (EC 3.6.1.15, 3.6.1.3, 3.6.1.5, 3.6.5.-, 3.6.5.1, 3.6.5.2, 3.6.5.3, 3.6.5.4, 3.6.5.5, 3.6.5.6, 3.6.5.n1), encoded by MetaCyc_GH9G_1224_MONOMER or MetaCyc_GH9G_95_MONOMER or MetaCyc_GH9G_846_MONOMER.
- H2O + 5'-xanthylate(2-) + ATP + L-glutamine zwitterion <=> 2 H(+) + diphosphate(3-) + GMP(3-) + AMP + L-glutamate in the intracellular. Xanthosine-5'-phosphate:L-glutamine amido-ligase (AMP-forming) (EC 6.3.4.1, 6.3.5.2), encoded by guaA [ASAC_0859] or MetaCyc_GH9G_738_MONOMER or MetaCyc_GH9G_883_MONOMER.
- guanosine + phosphate <=> GMP(3-) + H2O in the intracellular. Guanosine 5'-monophosphate phosphohydrolase (EC 3.1.3.1, 3.1.3.2, 3.1.3.25, 3.1.3.31, 3.1.3.5, 3.1.3.6, 3.6.1.11), encoded by surE [ASAC_1255] or MetaCyc_GH9G_1299_MONOMER.
- H2O + GTP <=> H(+) + diphosphate(3-) + GMP(3-) in the intracellular. GTP diphosphohydrolase (diphosphate-forming) (EC 3.5.4.25, 3.6.1.19, 3.6.1.55, 3.6.1.8, 3.6.1.9), encoded by ASAC_RS03005 [ASAC_0588].
- guanine + 5-phosphoribosyl diphosphate <=> diphosphate(3-) + GMP(3-) in the intracellular. GMP:diphosphate 5-phospho-alpha-D-ribosyltransferase (EC 2.4.2.22, 2.4.2.7, 2.4.2.8), encoded by ASAC_RS05405 [ASAC_1067].
- H(+) + ATP + sulfate <=> diphosphate(3-) + adenosine 5'-phosphosulfate in the intracellular. ATP:sulfate adenylyltransferase (EC 2.7.7.4), encoded by sat [ASAC_0053] or MetaCyc_GH9G_53_MONOMER.
- H(+) + 3'-phosphoadenosine-5'-phosphosulfate + ADP <=> adenosine 5'-phosphosulfate + ATP in the intracellular. ATP:adenylylsulfate 3'-phosphotransferase (EC 2.7.1.25), encoded by cysC [ASAC_0055] or MetaCyc_GH9G_55_MONOMER.
- H(+) + diphosphate(3-) + 5'-xanthylate(2-) <=> XTP(3-) + H2O in the intracellular. XTP pyrophosphohydrolase (EC 3.6.1.-, 3.6.1.19), encoded by ASAC_RS03005 [ASAC_0588].
- dITP + H2O <=> H(+) + diphosphate(3-) + dIMP in the intracellular. 2'-Deoxyinosine-5'-triphosphate pyrophosphohydrolase (EC 3.6.1.-, 3.6.1.19), encoded by ASAC_RS03005 [ASAC_0588].
- diphosphate(3-) + 3',5'-cyclic GMP(1-) <=> GTP in the intracellular. GTP diphosphate-lyase (cyclizing; 3',5'-cyclic-GMP-forming) (EC 4.6.1.1, 4.6.1.2), encoded by cyaB [ASAC_1212].
- 5-phosphoribosyl diphosphate + 5-amino-4-imidazolecarboxyamide <=> diphosphate(3-) + 5-amino-1-(5-phospho-D-ribosyl)imidazole-4-carboxamide(2-) in the intracellular. 1-(5'-Phosphoribosyl)-5-amino-4-imidazolecarboxamide:pyrophosphate phosphoribosyltransferase (EC 2.4.2.7), encoded by ASAC_RS05405 [ASAC_1067].
- 2 H(+) + carbamoyl phosphate(2-) + ADP <=> CO(2) + NH4(+) + ATP in the intracellular. ATP:carbamate phosphotransferase (EC 2.7.2.2), encoded by arcC [ASAC_0311] or MetaCyc_GH9G_323_MONOMER.
- H2O + 5'-xanthylate(2-) <=> xanthosine + phosphate in the intracellular. Xanthosine 5'-phosphate phosphohydrolase (EC 3.1.3.5), encoded by surE [ASAC_1255] or MetaCyc_GH9G_1299_MONOMER.
- H(+) + AMP + 5-phosphoribosyl diphosphate <=> ATP + D-ribose 5-phosphate in the intracellular. ATP:D-ribose-5-phosphate diphosphotransferase (EC 2.7.6.1), encoded by prs [ASAC_1066] or MetaCyc_GH9G_1102_MONOMER.
- alpha-D-ribose 1-phosphate(2-) <=> D-ribose 5-phosphate in the intracellular. D-Ribose 1,5-phosphomutase (EC 5.4.2.2, 5.4.2.7), encoded by glmM [ASAC_0747].
- H2O + ADP-D-ribose <=> 2 H(+) + AMP + D-ribose 5-phosphate in the intracellular. ADP-ribose ribophosphohydrolase (EC 3.6.1.-, 3.6.1.13, 3.6.1.21, 3.6.1.53), encoded by ASAC_RS00230 [ASAC_0048] or MetaCyc_GH9G_48_MONOMER or MetaCyc_GH9G_1345_MONOMER.
- ATP + ADP <=> ATP + ADP in the intracellular. ATP:ADP phosphatransferase (EC 2.4.2.12, 2.7.4.6, 3.6.4.10), encoded by ndk [ASAC_1093] or pyk [ASAC_0880].
- AMP + ATP <=> 2 ADP in the intracellular. ATP:AMP phosphotransferase (EC 2.7.4.3), encoded by ASAC_RS01060 [ASAC_0206] or MetaCyc_GH9G_214_MONOMER.
- H(+) + ATP + IDP <=> ITP(3-) + ADP in the intracellular. ATP:IDP phosphotransferase (EC 2.7.4.6), encoded by ndk [ASAC_1093].
- dIDP + ATP <=> dITP + ADP in the intracellular. ATP:dIDP phosphotransferase (EC 2.7.4.6), encoded by ndk [ASAC_1093].
- H2O + ATP <=> H(+) + ADP + phosphate in the intracellular. ATP phosphohydrolase (EC 3.6.3.6), encoded by ASAC_RS01095 [ASAC_0212] or ASAC_RS02035 [ASAC_0393] or ASAC_RS02145 [ASAC_0416] or ASAC_RS02150 [ASAC_0417] or ASAC_RS02155 [ASAC_0418] or ASAC_RS02160 [ASAC_0419] or ASAC_RS02165 [ASAC_0420] or ASAC_RS02480 [ASAC_0483] or MetaCyc_GH9G_645_MONOMER or MetaCyc_GH9G_355_MONOMER or MetaCyc_GH9G_664_MONOMER or MetaCyc_GH9G_712_MONOMER or MetaCyc_GH9G_790_MONOMER or MetaCyc_GH9G_800_MONOMER or MetaCyc_GH9G_1200_MONOMER or MetaCyc_GH9G_609_MONOMER.
- H(+) + AMP + ADP <=> adenosine + ATP in the intracellular. ATP:adenosine 5'-phosphotransferase (EC 2.7.1.20, 2.7.1.74), encoded by surE [ASAC_1255].
- adenosine + phosphate <=> AMP + H2O in the intracellular. Adenosine 5'-monophosphate phosphohydrolase (EC 3.1.3.1, 3.1.3.2, 3.1.3.31, 3.1.3.5, 3.1.3.6, 3.6.1.11, 3.6.1.5, 3.6.1.9), encoded by surE [ASAC_1255] or MetaCyc_GH9G_1299_MONOMER.